Path2Models BMID000000141741: Tryptophan metabolism
Organism: Salmonella enterica subsp. enterica serovar Typhi str. CT18
8 reactions and 9 genes.
The model assigns no subsystems; reactions are grouped by the KEGG pathway of their KEGG reaction, so a group may be only a fragment of its pathway. Arrows are two-way because the pipeline did not curate directions.

reaction | equation | compartment | EC | gene rule | PMID
(S)-3-Hydroxybutanoyl-CoA hydro-lyase | H2O + crotonoyl-CoA(4-) <-> (S)-3-hydroxybutanoyl-CoA(4-) | intracellular | 4.2.1.-, 4.2.1.116, 4.2.1.17, 4.2.1.55 | STY2620 or STY3577 | -
(S)-3-Hydroxybutanoyl-CoA:NAD+ oxidoreductase | H(+) + NADH(2-) + acetoacetyl-CoA(4-) <-> (S)-3-hydroxybutanoyl-CoA(4-) + NAD(+) | intracellular | 1.1.1.157, 1.1.1.211, 1.1.1.35 | STY2620 or STY3577 | -
2-oxoadipate dehydrogenase complex | CoA + 2-oxoadipate(2-) + NAD(+) <-> NADH(2-) + CO(2) + glutaryl-CoA(5-) | intracellular | 1.2.1.52, 1.2.4.2, 1.8.1.4, 2.3.1.61 | STY0779 | -
3-(indol-3-yl)pyruvate carboxy-lyase [(2-indol-3-yl)acetaldehyde-forming] | H(+) + 3-(indol-3-yl)pyruvate <-> CO(2) + indole-3-acetaldehyde | intracellular | 4.1.1.43, 4.1.1.74 | STY2646 | -
Acetyl-CoA:acetyl-CoA C-acetyltransferase | CoA + acetoacetyl-CoA(4-) <-> 2 acetyl-CoA(4-) | intracellular | 2.3.1.16, 2.3.1.9 | STY3164 | -
R02670 | 2 H(+) + 2 hydrogen peroxide + 2 superoxide + Cinnavalininate <-> 2 3-hydroxyanthranilate + 4 dioxygen | intracellular | 1.11.1.21, 1.11.1.6 | STY1793 or STY3760 | -
R04293 | H2O + quinolinate(2-) <-> cis,cis-2-amino-3-(3-oxoprop-1-enyl)but-2-enedioate | intracellular | - | - | -
L-Tryptophan:2-oxoglutarate aminotransferase | 2-oxoglutarate + L-tryptophan zwitterion <-> 3-(indol-3-yl)pyruvate + L-glutamate | intracellular | 2.6.1.27 | MetaCyc_GH9O_2512_MONOMER or MetaCyc_GH9O_5222_MONOMER | -